382_genome (pavan-kumar-s/community_modelling): preQ0 biosynthesis
Organism: an organism or community that the file does not name
5 reactions and 1 gene.

1. GTP 7,8-8,9-dihydrolase (rxn00299_c0), EC 3.5.4.16
   H2O + GTP → 2 H+ + Formate + 7,8-Dihydroneopterin 3'-triphosphate  (cytosol)
   Genes: NODE_1_778386_777727

2. formamidopyrimidine nucleoside triphosphate amidohydrolase (rxn03419_c0), EC 3.5.4.16
   H2O + Formamidopyrimidine nucleoside triphosphate ⇌ H+ + Formate + 2,5-Diaminopyrimidine nucleoside triphosphate  (cytosol)
   Genes: NODE_1_778386_777727

3. 2,5-Diaminopyrimidine nucleoside triphosphate mutase (rxn03421_c0), EC 3.5.4.16
   2,5-Diaminopyrimidine nucleoside triphosphate ⇌ 2,5-Diamino-6-(5'-triphosphoryl-3',4'-trihydroxy-2'-oxopentyl)- amino-4-oxopyrimidine  (cytosol)
   Genes: NODE_1_778386_777727

4. 2-Amino-4-hydroxy-6-(erythro-1,2,3-trihydroxypropyl) dihydropteridine triphosphate hydrolase (rxn03174_c0), EC 3.5.4.16
   2,5-Diamino-6-(5'-triphosphoryl-3',4'-trihydroxy-2'-oxopentyl)- amino-4-oxopyrimidine → H2O + 7,8-Dihydroneopterin 3'-triphosphate  (cytosol)
   Genes: NODE_1_778386_777727

5. GTP 8,9-hydrolase (rxn00302_c0), EC 3.5.4.16
   H2O + GTP → H+ + Formamidopyrimidine nucleoside triphosphate  (cytosol)
   Genes: NODE_1_778386_777727